One subsystem of SRR9219827.asm1 (Gibbons-Lab/2021_microbiome_course_data), a genome-scale metabolic model of an organism or community that the file does not name: 16 reactions and 16 genes.
The model file names no subsystems; reactions are grouped by the subsystem or pathway that their identifiers have in BiGG, VMH, KEGG or MetaCyc, so a group may be only a fragment of its pathway.

reaction | equation | compartment | EC | gene rule | PMID
4-(cytidine 5'-diphospho)-2-C-methyl-D-erythritol kinase | 4-(cytidine 5'-diphospho)-2-C-methyl-D-erythritol + ATP -> 2-phospho-4-(cytidine 5'-diphospho)-2-C-methyl-D-erythritol + ADP + H+ | cytosol | - | k141_25_93 | -
Dephospho-CoA kinase | ATP + Dephospho-CoA -> ADP + CoA + H+ | cytosol | - | k141_29_236 | -
ATP:GTP 3'-diphosphotransferase | ATP + GTP -> AMP + Guanosine 3'-diphosphate 5'-triphosphate + H+ | cytosol | 2.7.6.5 | k141_23_36 or k141_23_67 | -
Hydroxymethylpyrimidine kinase (ATP) | 4-Amino-5-hydroxymethyl-2-methylpyrimidine + ATP -> 4-Amino-2-methyl-5-phosphomethylpyrimidine + ADP + H+ | cytosol | - | k141_23_187 | -
Lipoate-ATP adenylate transferase | ATP + H+ + Lipoate -> Lipoyl-AMP + Diphosphate | cytosol | - | k141_19_50 | -
NAD kinase | ATP + NAD+ -> ADP + NADP+ + H+ | cytosol | - | k141_14_116 | -
Phosphopantothenate-cysteine ligase | D-4'-Phosphopantothenate + CTP + L-Cysteine -> N-((R)-4-Phosphopantothenoyl)-L-cysteine + CMP + Diphosphate + H+ | cytosol | - | k141_29_11 | -
Pyridoxal kinase | ATP + Pyridoxal -> ADP + Pyridoxal 5'-phosphate + H+ | cytosol | - | k141_23_187 | -
Riboflavin kinase | ATP + Riboflavin C17H20N4O6 -> ADP + FMN C17H19N4O9P + H+ | cytosol | - | k141_33_297 | -
FMN adenylyltransferase | ATP + FMN C17H19N4O9P + H+ -> FAD + Diphosphate | cytosol | - | k141_33_297 | -
Staphyloferrin A Mediated Iron Acquisition | Fe2+ + Staphyloferrin A <-> Iron bound extracellular staphyloferrin A | extracellular space | - | k141_29_232 | -
Staphyloferrin B Mediated Iron Acquisition | Fe2+ + Staphyloferrin B <-> Iron bound extracellular staphyloferrin B | extracellular space | - | k141_29_232 | -
Hydrogen peroxide reductase (thioredoxin) | Hydrogen peroxide + Reduced thioredoxin -> 2 H2O + Oxidized thioredoxin | cytosol | 1.11.1.15, 1.11.1.16 | k141_14_105 or k141_16_1 or k141_19_41 or (k141_16_1 and k141_16_2) or (k141_16_1 and k141_19_41) | -
Glycine-cleavage complex | GcvH N6-(lipoyl)lysine + Glycine + H+ -> CO2 + S-Aminomethyldihydrolipoylprotein (gcvH) | cytosol | - | k141_19_45 | -
Glycine cleavage complex | S-Aminomethyldihydrolipoylprotein (gcvH) + 5,6,7,8-Tetrahydrofolate -> Dihydrolipolprotein (gcvH) + 5,10-Methylenetetrahydrofolate + Ammonium | cytosol | - | k141_19_45 | -
Glycine-cleavage complex | Dihydrolipolprotein (gcvH) + NAD+ <-> GcvH N6-(lipoyl)lysine + H+ + NADH | cytosol | - | k141_14_149 and k141_19_45 | -

Genes: k141_25_93, k141_29_236, k141_33_297, k141_19_45, k141_14_149, k141_23_36, k141_23_67, k141_23_187, k141_19_50, k141_14_116, k141_29_11, k141_29_232, k141_14_105, k141_16_1, k141_19_41, k141_16_2

Subsystem: Cofactor and Prosthetic Group Metabolism